1806053.29 (emmamglass/PATHGENN): Transport
Organism: Corynebacterium diphtheriae bv. mitis
36 reactions.
The model file names no subsystems; reactions are grouped by the subsystem or pathway that their identifiers have in BiGG, VMH, KEGG or MetaCyc, so a group may be only a fragment of its pathway.

1. Pantothenate transport via diffusion (extracellular to periplasm) (rxn09166_c)
   PAN [extracellular] -> PAN [cytosol]

2. tryptophan uptake (rxn05222_c)
   L-Tryptophan [extracellular] -> L-Tryptophan [cytosol]

3. Hypoxanthine transport via diffusion (extracellular to periplasm) (rxn08737_c)
   HYXN [extracellular] -> HYXN [cytosol]

4. calcium (Ca+2) transport via diffusion (extracellular to periplasm) (rxn08186_c)
   Ca2+ [extracellular] -> Ca2+ [cytosol]

5. L-tyrosine transport via diffusion (extracellular to periplasm) (rxn09339_c)
   L-Tyrosine [extracellular] -> L-Tyrosine [cytosol]

6. manganese transport in via permease (no H+) (rxn08947_c)
   Mn2+ [extracellular] -> Mn2+ [cytosol]

7. TRANS-RXN0-240.cp (rxn29122_c)
   BIOT [extracellular] -> BIOT [cytosol]

8. L-isoleucine transport via diffusion (extracellular to periplasm) (rxn08747_c)
   L-Isoleucine [extracellular] -> L-Isoleucine [cytosol]

9. Trans-Rxnavi-26433.Ce.Brachyexp.2-Deoxyribose_2-Deoxyribose (rxn29369_c)
   Thyminose [extracellular] -> Thyminose [cytosol]

10. Potassium uptake (rxn05206_c), EC 1.A.1.-.-
   K+ [extracellular] -> K+ [cytosol]

11. L-cysteine transport via diffusion (extracellular to periplasm) (rxn08284_c)
   L-Cysteine [extracellular] -> L-Cysteine [cytosol]

12. uracil transport via diffusion (extracellular to periplasm) (rxn09366_c)
   Uracil [extracellular] -> Uracil [cytosol]

13. Trans-Rxnbwi-115362.Ce.Maizeexp.Val_Val (rxn05245_c)
   L-Valine [extracellular] -> L-Valine [cytosol]

14. L-methionine transport via diffusion (extracellular to periplasm) (rxn08920_c)
   L-Methionine [extracellular] -> L-Methionine [cytosol]

15. chloride (Cl-1) transport via diffusion (extracellular to periplasm) (rxn08234_c)
   Cl- [extracellular] -> Cl- [cytosol]

16. L-leucine transport via diffusion (extracellular to periplasm) (rxn08786_c)
   L-Leucine [extracellular] -> L-Leucine [cytosol]

17. L-histidine transport via diffusion (extracellular to periplasm) (rxn08721_c)
   L-Histidine [extracellular] -> L-Histidine [cytosol]

18. L-lysine transport via diffusion (extracellular to periplasm) (rxn08856_c)
   L-Lysine [extracellular] -> L-Lysine [cytosol]

19. Nicotinamide Transport (rxn10867_c)
   Nicotinamide [extracellular] -> Nicotinamide [cytosol]

20. Riboflavin permease (rxn05224_c)
   Riboflavin [extracellular] -> Riboflavin [cytosol]

21. magnesium transport in/out via permease (no H+) (rxn05616_c), EC 1.A.35.-.-
   Mg [extracellular] -> Mg [cytosol]

22. Folate Transport (Plasma Membrane) (rxn29888_c)
   Folate [extracellular] -> Folate [cytosol]

23. L-Leucine Transport In Via Sodium Symport (rxn05240_c)
   Na+ [extracellular] + L-Leucine [extracellular] -> L-Leucine [cytosol] + Na+ [cytosol]

24. - (rxn32502_c)
   L-Glutamate [extracellular] + L-Proline [extracellular] -> L-Glutamate [cytosol] + L-Proline [cytosol]

25. Pyridoxine active transporter (COG3601_c)
   H2O [cytosol] + ATP [cytosol] + Pyridoxol [extracellular] -> ADP [cytosol] + Phosphate [cytosol] + H+ [cytosol] + Pyridoxol [cytosol]

26. cobalt (Co+2) transport via diffusion (extracellular to periplasm) (rxn08241_c)
   Co2+ [extracellular] -> Co2+ [cytosol]

27. phosphate transport via diffusion (extracellular to periplasm) (rxn09121_c)
   Phosphate [extracellular] -> Phosphate [cytosol]

28. sodium independent glutamine/arginine exchange (rxn27379_c)
   L-Arginine [extracellular] + L-Glutamine [extracellular] -> L-Arginine [cytosol] + L-Glutamine [cytosol]

29. L-threonine transport via diffusion (extracellular to periplasm) (rxn09307_c)
   L-Threonine [extracellular] -> L-Threonine [cytosol]

30. Trans-Rxnbwi-115362.Ce.Maizeexp.Asn_Asn (rxn05220_c)
   L-Asparagine [extracellular] -> L-Asparagine [cytosol]

31. L-phenylalanine transport via diffusion (extracellular to periplasm) (rxn09118_c)
   L-Phenylalanine [extracellular] -> L-Phenylalanine [cytosol]

32. Trans-Rxnbwi-115362.Ce.Maizeexp.Gly_Gly (rxn05218_c)
   Glycine [extracellular] -> Glycine [cytosol]

33. Alanine-Sodium Symporter (rxn05215_c)
   L-Alanine [extracellular] + Na+ [extracellular] -> L-Alanine [cytosol] + Na+ [cytosol]

34. glucose transport via diffusion (extracellular to periplasm) (rxn08617_c)
   D-Glucose [extracellular] -> D-Glucose [cytosol]

35. aspartate-glutamate peroxisomal shuttle (rxn09865_c)
   L-Glutamate [extracellular] + L-Aspartate [extracellular] -> L-Glutamate [cytosol] + L-Aspartate [cytosol]

36. L-serine via sodium symport (periplasm) (rxn09247_c)
   L-Serine [extracellular] + Na+ [extracellular] -> L-Serine [cytosol] + Na+ [cytosol]